One subsystem of AGORA2 Escherichia albertii KF1, a genome-scale metabolic model of Escherichia albertii KF1, version 2.01: 13 reactions and 12 genes.

reaction | equation | compartment | EC | gene rule | PMID
5-Hydroxy-L-Tryptophan Decarboxy-Lyase | 5-hydroxy-L-tryptophan + H+ → CO2 + Serotonin | cytosol | 4.1.1.28 | g.214925.CDS.2248 | -
5-Hydroxykynurenamine Decarboxy-Lyase | 5-hydroxykynurenine + H+ → 5-Hydroxykynurenamine + CO2 | cytosol | 4.1.1.28 | g.214925.CDS.2248 | -
Acetyl Coenzyme A C-Acetyltransferase | 2 Acetyl-CoA ⇌ Acetoacetyl-CoA + CoA | cytosol | 2.3.1.9 | (g.214925.CDS.2060 or g.214925.CDS.3126) or (g.214925.CDS.3750 or g.214925.CDS.2060 or g.214925.CDS.4562 or g.214925.CDS.3126) | -
anthranilate synthase | chorismate + L-glutamine → anthranilate + L-glutamate + H+ + Pyruvate | cytosol | 4.1.3.27 | (g.214925.CDS.709 and g.214925.CDS.253) or g.214925.CDS.1279 | -
anthranilate phosphoribosyltransferase | anthranilate + 5-Phospho-alpha-D-ribose 1-diphosphate → Diphosphate + N-(5-Phospho-D-ribosyl)anthranilate | cytosol | 2.4.2.18 | g.214925.CDS.253 | -
phosphoribosylanthranilate isomerase | N-(5-Phospho-D-ribosyl)anthranilate ⇌ 1-(2-Carboxyphenylamino)-1-deoxy-D-ribulose 5-phosphate | cytosol | 5.3.1.24 | g.214925.CDS.143 | -
indole-3-glycerol-phosphate synthase | 1-(2-Carboxyphenylamino)-1-deoxy-D-ribulose 5-phosphate + H+ → C-(3-Indolyl)-glycerol 3-phosphate + CO2 + H2O | cytosol | 4.1.1.48 | g.214925.CDS.143 | -
tryptophan synthase (indoleglycerol phosphate) | C-(3-Indolyl)-glycerol 3-phosphate + L-serine → Glyceraldehyde 3-phosphate + H2O + L-tryptophan | cytosol | 4.2.1.20 | (g.214925.CDS.426 and g.214925.CDS.494) or g.214925.CDS.1748 | -
L-Tryptophan Decarboxy-Lyase | H+ + L-tryptophan → CO2 + Tryptamine | cytosol | 4.1.1.28 | g.214925.CDS.2248 | -
Tryptophanase (L-tryptophan) | H2O + L-tryptophan ⇌ Indole + Ammonium + Pyruvate | cytosol | 4.1.99.1 | - | -
tryptophan synthase (indole) | Indole + L-serine → H2O + L-tryptophan | cytosol | 4.2.1.122, 4.2.1.20 | (g.214925.CDS.494 and g.214925.CDS.426) or g.214925.CDS.1748 | -
tryptophan synthase (indoleglycerol phosphate) | C-(3-Indolyl)-glycerol 3-phosphate → Glyceraldehyde 3-phosphate + Indole | cytosol | 4.1.2.8, 4.2.1.20 | (g.214925.CDS.426 and g.214925.CDS.494) or g.214925.CDS.1748 | -
anthranilate synthase 2 | chorismate + Ammonium → anthranilate + H2O + H+ + Pyruvate | cytosol | 4.1.3.27 | (g.214925.CDS.253 and g.214925.CDS.709) or g.214925.CDS.1279 | -

Genes: g.214925.CDS.2248, g.214925.CDS.2060, g.214925.CDS.3126, g.214925.CDS.3750, g.214925.CDS.4562, g.214925.CDS.253, g.214925.CDS.709, g.214925.CDS.1279, g.214925.CDS.143, g.214925.CDS.426, g.214925.CDS.494, g.214925.CDS.1748

Subsystem: Tryptophan metabolism